flattened_model_test (manuelgloeckler/ncmw): TCA cycle I (prokaryotic)
Organism: an organism or community that the file does not name
19 reactions and 16 genes.

1. aconitase (half-reaction A, Citrate hydro-lyase) (iFap484_fbc2__R_ACONTa), EC 4.2.1.3
   Citrate_C6H8O7 <=> H2O_H2O + cis-Aconitate_C6H6O6  (cytosol)
   Genes: FAEPRAA2165_02141

2. aconitase (half-reaction B, Isocitrate hydro-lyase) (iFap484_fbc2__R_ACONTb), EC 4.2.1.3
   H2O_H2O + cis-Aconitate_C6H6O6 <=> Isocitrate_C6H8O7  (cytosol)
   Genes: FAEPRAA2165_02141

3. isocitrate dehydrogenase (NADP) (iFap484_fbc2__R_ICDHyr), EC 1.1.1.42
   NADP+_C21H28N7O17P3 + Isocitrate_C6H8O7 <=> CO2_CO2 + NADPH_C21H30N7O17P3 + 2-Oxoglutarate_C5H6O5  (cytosol)
   Genes: FAEPRAA2165_00670

4. citrate synthase (iFap484_fbc2__R_CS), EC 2.3.3.1
   H2O_H2O + Acetyl-CoA_C23H38N7O17P3S + Oxaloacetate_C4H4O5 => H+ + Citrate_C6H8O7 + Coenzyme A_C21H36N7O16P3S  (cytosol)
   Genes: FAEPRAA2165_00998

5. fumarase (iFap484_fbc2__R_FUM), EC 4.2.1.2
   H2O_H2O + Fumarate_C4H4O4 <=> L-Malate_C4H6O5  (cytosol)
   Genes: FAEPRAA2165_03471 and FAEPRAA2165_03472

6. succinate dehydrogenase (iFap484_fbc2__R_SUCD1), EC 1.3.99.1
   Succinate_C4H6O4 + NAD+_C21H27N7O14P2 <=> H+ + NADH_C21H29N7O14P2 + Fumarate_C4H4O4  (cytosol)
   Genes: FAEPRAA2165_02925 and FAEPRAA2165_03260 and FAEPRAA2165_03261

7. fumarate reductase (iFap484_fbc2__R_FRD2), EC 1.3.99.1
   Fumarate_C4H4O4 + Menaquinol 8_C51H74O2 => Succinate_C4H6O4 + Menaquinone 8_C51H72O2  (cytosol)
   Genes: FAEPRAA2165_02925 and FAEPRAA2165_03260 and FAEPRAA2165_03261

8. succinate dehydrogenase (irreversible) (iFap484_fbc2__R_SUCDi), EC 1.3.99.1
   Succinate_C4H6O4 + Ubiquinone-8_C49H74O4 => Fumarate_C4H4O4 + Ubiquinol-8_C49H76O4  (cytosol)
   Genes: FAEPRAA2165_02925 and FAEPRAA2165_03260 and FAEPRAA2165_03261

9. fumarate reductase (iFap484_fbc2__R_FRD3), EC 1.3.99.1
   Fumarate_C4H4O4 + 2-Demethylmenaquinol 8_C50H72O2 => Succinate_C4H6O4 + 2-Demethylmenaquinone 8_C50H70O2  (cytosol)
   Genes: FAEPRAA2165_02925 and FAEPRAA2165_03260 and FAEPRAA2165_03261

10. aconitase (half-reaction A, Citrate hydro-lyase) (iBif452_fbc2__R_ACONTa), EC 4.2.1.3
   Citrate_C6H8O7 <=> H2O_H2O + cis-Aconitate_C6H6O6  (cytosol)
   Genes: BIFADO_02149

11. aconitase (half-reaction B, Isocitrate hydro-lyase) (iBif452_fbc2__R_ACONTb), EC 4.2.1.3
   H2O_H2O + cis-Aconitate_C6H6O6 <=> Isocitrate_C6H8O7  (cytosol)
   Genes: BIFADO_02149

12. isocitrate dehydrogenase (NADP) (iBif452_fbc2__R_ICDHyr), EC 1.1.1.42
   NADP+_C21H28N7O17P3 + Isocitrate_C6H8O7 <=> CO2_CO2 + NADPH_C21H30N7O17P3 + 2-Oxoglutarate_C5H6O5  (cytosol)
   Genes: BIFADO_01225

13. 2-Oxogluterate dehydrogenase (iBif452_fbc2__R_AKGDH)
   NAD+_C21H27N7O14P2 + 2-Oxoglutarate_C5H6O5 + Coenzyme A_C21H36N7O16P3S => CO2_CO2 + NADH_C21H29N7O14P2 + Succinyl-CoA_C25H40N7O19P3S  (cytosol)
   Genes: BIFADO_01971

14. succinate dehydrogenase (iBif452_fbc2__R_SUCD1), EC 1.3.99.1
   Succinate_C4H6O4 + NAD+_C21H27N7O14P2 <=> H+ + NADH_C21H29N7O14P2 + Fumarate_C4H4O4  (cytosol)
   Genes: BIFADO_00913 and BIFADO_00914

15. fumarate reductase (iBif452_fbc2__R_FRD2), EC 1.3.99.1
   Fumarate_C4H4O4 + Menaquinol 8_C51H74O2 => Succinate_C4H6O4 + Menaquinone 8_C51H72O2  (cytosol)
   Genes: BIFADO_00913 and BIFADO_00914

16. succinate dehydrogenase (irreversible) (iBif452_fbc2__R_SUCDi), EC 1.3.99.1
   Succinate_C4H6O4 + Ubiquinone-8_C49H74O4 => Fumarate_C4H4O4 + Ubiquinol-8_C49H76O4  (cytosol)
   Genes: BIFADO_00913 and BIFADO_00914

17. fumarate reductase (iBif452_fbc2__R_FRD3), EC 1.3.99.1
   Fumarate_C4H4O4 + 2-Demethylmenaquinol 8_C50H72O2 => Succinate_C4H6O4 + 2-Demethylmenaquinone 8_C50H70O2  (cytosol)
   Genes: BIFADO_00913 and BIFADO_00914

18. succinyl-CoA synthetase (ADP-forming) (iBif452_fbc2__R_SUCOAS), EC 6.2.1.5
   ATP_C10H16N5O13P3 + Succinate_C4H6O4 + Coenzyme A_C21H36N7O16P3S <=> ADP_C10H15N5O10P2 + Phosphate_H3O4P + Succinyl-CoA_C25H40N7O19P3S  (cytosol)
   Genes: BIFADO_01190 and BIFADO_01191

19. citrate synthase (iBif452_fbc2__R_CS), EC 2.3.3.1
   H2O_H2O + Acetyl-CoA_C23H38N7O17P3S + Oxaloacetate_C4H4O5 => H+ + Citrate_C6H8O7 + Coenzyme A_C21H36N7O16P3S  (cytosol)
   Genes: BIFADO_00740